# Phosphatidylethanolamine Biosynthesis PE(22:0/18:2(9Z,11E)+=O(13)) (SMP0127533, PW129152)

Organism: Homo sapiens
Category: Metabolite Pathway / Metabolic

## Summary
Phosphatidylethanolamines (PE) are a class of phospholipids that incorporate a phosphoric acid headgroup into a diacylglycerol backbone. They are the second most abundant phospholipid in eukaryotic cell membranes, and contrary to phosphatidylcholine, it is concentrated with phosphatidylserine in the cell membrane's inner leaflet. In Homo sapiens, there exist two phosphatidylethanolamine biosynthesis pathways. In the visualization, all enzymes that are dark green in colour are membrane-localized. The first pathway synthesizes phosphatidylethanolamine from ethanolamine via the Kennedy pathway. First, the cytosol-localized enzyme choline/ethanolamine kinase catalyzes the conversion of choline into phosphocholine. Second, choline-phosphate cytidylyltransferase, localized to the endoplasmic reticulum membrane, catalyzes the conversion of phosphocholine to CDP-choline. Last, choline/ethanolaminephosphotransferase catalyzes phosphatidylcholine biosynthesis from CDP-choline. It requires either magnesium or manganese ions as cofactors. Phosphatidylethanolamine is also synthesized from phosphatidylserine at the mitochondrial inner membrane by phosphatidylserine decarboxylase. Phosphatidylserine, itself, is synthesized using a base-exchange reaction with phosphatidylcholine. This reaction is catalyzed by phosphatidylserine synthase which is located in the endoplasmic reticulum membrane.

## Reactions among these elements
1. Ethanolamine + Adenosine triphosphate => O-Phosphoethanolamine + Adenosine diphosphate + Hydrogen Ion; catalysed by Choline/ethanolamine kinase (CHKA)
2. Cytidine triphosphate + O-Phosphoethanolamine => Pyrophosphate + CDP-ethanolamine; catalysed by Ethanolamine-phosphate cytidylyltransferase (PCYT2)

## Proteins
Choline/ethanolamine kinase (CHKB, Q9Y259); Ethanolamine-phosphate cytidylyltransferase (PCYT2, Q99447); PhosphatidylSerine SYnthase; Choline/EthanolaminePhosphoTransferase

## Genes in the diagram
CHKA, PTDSS1, PISD, CEPT1

## Metabolites
Adenosine diphosphate; Adenosine triphosphate; Carbon dioxide; CDP-ethanolamine; Choline; Cytidine monophosphate; Cytidine triphosphate; Ethanolamine; Hydrogen Ion; L-Serine; O-Phosphoethanolamine; Phosphatidylcholine; Pyrophosphate

## References
PMID 22791820, PMID 10893425, PMID 19915674, PMID 1618328, PMID 16554811, PMID 15489334, PMID 9083101, PMID 14702039